# D-Amino acid metabolism - Pseudomonas protegens Cab57
KEGG pathway ppro00470
Organism: Pseudomonas protegens Cab57 (Prokaryotes > Bacteria > other Gammaproteobacteria > Pseudomonas)
Genes are placed on KEGG's reference pathway by orthology. The organism may not use every step.
Class: Metabolism > Metabolism of other amino acids

D-Arginine racemization, D-arginine => L-arginine (module M00947, complete in this genome):
(1) D-Arginine => 5-Guanidino-2-oxopentanoate. Reaction R11018. No gene is listed for this step.
(2) 5-Guanidino-2-oxopentanoate => L-Arginine. 5-Guanidino-2-oxopentanoate + NADH + H+ + Ammonia <=> L-Arginine + NAD+ + H2O (R11031, EC 1.4.1.25). Catalysed by L-arginine dehydrogenase: PPC_1082. Alternatively: 5-Guanidino-2-oxopentanoate + NADPH + H+ + Ammonia <=> L-Arginine + NADP+ + H2O (R11032, EC 1.4.1.25). Catalysed by L-arginine dehydrogenase: PPC_1082.

Hydroxyproline degradation, trans-4-hydroxy-L-proline => 2-oxoglutarate (module M00948, partly present):
(1) Hydroxyproline <=> cis-4-Hydroxy-D-proline (R03296, EC 5.1.1.8). Catalysed by 4-hydroxyproline epimerase: prdF (PPC_1466).
(2) cis-4-Hydroxy-D-proline => 1-Pyrroline-4-hydroxy-2-carboxylate. cis-4-Hydroxy-D-proline + Acceptor <=> 1-Pyrroline-4-hydroxy-2-carboxylate + Reduced acceptor (R11428, EC 1.5.99.-). Catalysed by D-hydroxyproline dehydrogenase subunit beta: PPC_1465; D-hydroxyproline dehydrogenase subunit alpha: PPC_1463; D-hydroxyproline dehydrogenase subunit gamma: PPC_1464.
(3) 1-Pyrroline-4-hydroxy-2-carboxylate => 2,5-Dioxopentanoate. 1-Pyrroline-4-hydroxy-2-carboxylate + H2O <=> 2,5-Dioxopentanoate + Ammonia (R02280, EC 3.5.4.22). Catalysed by 1-pyrroline-4-hydroxy-2-carboxylate deaminase: PPC_1467.
(4) 2,5-Dioxopentanoate => 2-Oxoglutarate. Reaction R00264. No gene is listed for this step.

Further reactions:
* L-Arginine <=> D-Arginine (R00567, EC 5.1.1.10). Catalysed by amino-acid racemase: PPC_2876.
* L-Alanine <=> D-Alanine (R00401, EC 5.1.1.1). Catalysed by alanine racemase: dadX (PPC_5989).
* D-Alanine => D-Alanyl-D-alanine. ATP + 2 D-Alanine <=> ADP + Orthophosphate + D-Alanyl-D-alanine (R01150, EC 6.3.2.4). Catalysed by D-alanine-D-alanine ligase: ddl (PPC_5057), ddlA (PPC_5174).
* L-Glutamine <=> D-Glutamine (R00579, EC 5.1.1.10). Catalysed by amino-acid racemase: PPC_2876.
* D-Glutamine => D-Glutamate. D-Glutamine + H2O <=> D-Glutamate + Ammonia (R01579, EC 3.5.1.2, 3.5.1.38). Catalysed by glutaminase: PPC_3188; glutamin-(asparagin-)ase: ansB (PPC_2112).
* D-Glutamate => UDP-N-acetylmuramoyl-L-alanyl-D-glutamate. ATP + UDP-N-acetylmuramoyl-L-alanine + D-Glutamate <=> ADP + Orthophosphate + UDP-N-acetylmuramoyl-L-alanyl-D-glutamate (R02783, EC 6.3.2.9). Catalysed by UDP-N-acetylmuramoylalanine--D-glutamate ligase: murD (PPC_5061).
* L-Glutamate <=> D-Glutamate (R00260, EC 5.1.1.3). Catalysed by glutamate racemase: PPC_5139.
* L-Serine <=> D-Serine (R00589, EC 5.1.1.10). Catalysed by amino-acid racemase: PPC_2876.
* L-Ornithine <=> D-Ornithine (R00672, EC 5.1.1.10). Catalysed by amino-acid racemase: PPC_2876.
* L-Cysteine <=> D-Cysteine (R00903, EC 5.1.1.10). Catalysed by amino-acid racemase: PPC_2876.
* D-Cysteine => Pyruvate. D-Cysteine + H2O <=> Hydrogen sulfide + Ammonia + Pyruvate (R01874, EC 4.4.1.15). Catalysed by D-cysteine desulfhydrase: PPC_0259.
* LL-2,6-Diaminoheptanedioate <=> meso-2,6-Diaminoheptanedioate (R02735, EC 5.1.1.7). Catalysed by diaminopimelate epimerase: dapF_1 (PPC_2583), PPC_4131, dapF (PPC_5966).
* meso-2,6-Diaminoheptanedioate => L-Lysine. meso-2,6-Diaminoheptanedioate <=> L-Lysine + CO2 (R00451, EC 4.1.1.20). Catalysed by diaminopimelate decarboxylase: lysA_1 (PPC_2361), PPC_5965.
* L-Lysine <=> D-Lysine (R00460, EC 5.1.1.10). Catalysed by amino-acid racemase: PPC_2876.

Modules complete in this genome:
* D-Arginine racemization, D-arginine => L-arginine (M00947)
